Amino sugar and nucleotide sugar metabolism in Kosakonia sacchari SP1
Subsystem of KBase model GCF_000300455.3, a genome-scale metabolic model of Kosakonia sacchari SP1. It holds 12 reactions and 11 genes.
The model file names no subsystems; reactions are grouped by the subsystem or pathway that their identifiers have in BiGG, VMH, KEGG or MetaCyc, so a group may be only a fragment of its pathway.

1. N-Acetyl-D-glucosamine-6-phosphate amidohydrolase (rxn01484_c0), EC 3.5.1.25
   H2O + N-Acetyl-D-glucosamine 6-phosphate <-> Acetate + D-Glucosamine phosphate  (cytosol)
   Genes: nagA [C813_RS39235]

2. D-glucosamine-6-phosphate aminohydrolase (ketol isomerizing) (rxn00552_c0), EC 3.5.99.6
   H2O + D-Glucosamine phosphate -> NH3 + D-fructose-6-phosphate  (cytosol)
   Genes: nagB [C813_RS39230]

3. D-Glucosamine 1-phosphate 1,6-phosphomutase (rxn01485_c0), EC 5.4.2.10
   D-Glucosamine1-phosphate <-> D-Glucosamine phosphate  (cytosol)
   Genes: glmM [C813_RS25595]

4. UDP-N-acetylmuramate:NADP+ oxidoreductase (rxn02285_c0), EC 1.1.1.158, 1.3.1.98
   NADP + UDP-MurNAc <-> NADPH + H+ + UDP-N-acetylglucosamine enolpyruvate  (cytosol)
   Genes: murB [C813_RS44900]

5. Phosphoenolpyruvate:UDP-N-acetyl-D-glucosamine 1-carboxyvinyl-transferase (rxn00461_c0), EC 2.5.1.7
   UDP-N-acetylglucosamine + Phosphoenolpyruvate <-> Phosphate + UDP-N-acetylglucosamine enolpyruvate  (cytosol)
   Genes: murA [C813_RS25525]

6. chitobiose N-acetylglucosaminohydrolase (rxn00016_c0), EC 3.2.1.52
   H2O + Chitobiose -> 2 N-Acetyl-D-glucosamine  (cytosol)
   Genes: C813_RS43265 and C813_RS39205

7. Acetyl-CoA:D-glucosamine-1-phosphate N-acetyltransferase (rxn03638_c0), EC 2.3.1.157
   Acetyl-CoA + D-Glucosamine1-phosphate -> CoA + H+ + N-Acetyl-D-glucosamine1-phosphate  (cytosol)
   Genes: glmU [C813_RS46035]

8. UTP:N-acetyl-alpha-D-glucosamine-1-phosphate uridylyltransferase (rxn00293_c0), EC 2.7.7.23
   UTP + N-Acetyl-D-glucosamine1-phosphate <-> PPi + UDP-N-acetylglucosamine  (cytosol)
   Genes: glmU [C813_RS46035]

9. UDP-N-acetyl-D-glucosamine 2-epimerase (rxn00292_c0), EC 3.2.1.183, 5.1.3.14
   H2O + UDP-N-acetylglucosamine -> UDP + N-Acetyl-D-mannosamine  (cytosol)
   Genes: wecB [C813_RS45225]

10. UDP-N-acetyl-D-glucosamine 4-epimerase (rxn00295_c0), EC 5.1.3.2, 5.1.3.7
   UDP-N-acetylglucosamine <-> UDP-N-acetyl-D-galactosamine  (cytosol)
   Genes: galE [C813_RS38915] or galE [C813_RS38915]

11. UDP-N-acetyl-D-glucosamine 2-epimerase (rxn00297_c0), EC 5.1.3.14
   UDP-N-acetylglucosamine <-> UDP-N-acetyl-D-mannosamine  (cytosol)
   Genes: wecB [C813_RS45225]

12. UDP-N-acetyl-D-mannosamine:NAD+ 1-oxidoreductase (rxn02377_c0), EC 1.1.1.-, 1.1.1.336
   H2O + 2 NAD + UDP-N-acetyl-D-mannosamine <-> 2 NADH + 3 H+ + UDP-N-acetyl-D-mannosaminouronate  (cytosol)
   Genes: wecC [C813_RS45220]